Pathway: Metabolic pathways - Mycolicibacterium tokaiense (part 1 of 9)
KEGG pathway mty01100
Organism: Mycolicibacterium tokaiense (Prokaryotes > Bacteria > Actinomycetota > Mycolicibacterium)
Projected from a reference pathway through KEGG orthologs, so not all of it need apply to this organism.
Class: Pathway map

Fatty acid biosynthesis, elongation (module M00083, complete in this genome)
(1) Acetyl-[acyl-carrier protein] + Malonyl-[acyl-carrier protein] <=> Acetoacetyl-[acp]. Acetyl-[acyl-carrier protein] + Malonyl-[acyl-carrier protein] <=> Acetoacetyl-[acp] + CO2 + Acyl-carrier protein (R04355, EC 2.3.1.179, 2.3.1.-). Catalysed by 3-oxoacyl-[acyl-carrier-protein] synthase II: fabF-1 (MTOK_34630); fatty acid synthase, bacteria type: MTOK_00180.
(2) Acetoacetyl-[acp] <=> (3R)-3-Hydroxybutanoyl-[acyl-carrier protein]. (3R)-3-Hydroxybutanoyl-[acyl-carrier protein] + NADP+ <=> Acetoacetyl-[acp] + NADPH + H+ (R04533, EC 1.1.1.100, 2.3.1.-). Catalysed by 3-oxoacyl-[acyl-carrier protein] reductase: fabG4 (MTOK_10270), MTOK_12090, fabG_1 (MTOK_14570), MTOK_14760, MTOK_14860, MTOK_15010, MTOK_15730, MTOK_16250, MTOK_19280, fabG2 (MTOK_23700), MTOK_23790, MTOK_23850, MTOK_34170, MTOK_34620, MTOK_36670; fatty acid synthase, bacteria type: MTOK_00180.
(3) (3R)-3-Hydroxybutanoyl-[acyl-carrier protein] <=> But-2-enoyl-[acyl-carrier protein]. (3R)-3-Hydroxybutanoyl-[acyl-carrier protein] <=> But-2-enoyl-[acyl-carrier protein] + H2O (R04428, EC 2.3.1.-). Catalysed by fatty acid synthase, bacteria type: MTOK_00180.
(4) But-2-enoyl-[acyl-carrier protein] <=> Butyryl-[acp]. Butyryl-[acp] + NAD+ <=> But-2-enoyl-[acyl-carrier protein] + NADH + H+ (R04429, EC 2.3.1.-). Catalysed by fatty acid synthase, bacteria type: MTOK_00180.
(5) Butyryl-[acp] + Malonyl-[acyl-carrier protein] <=> 3-Oxohexanoyl-[acp]. Butyryl-[acp] + Malonyl-[acyl-carrier protein] <=> 3-Oxohexanoyl-[acp] + CO2 + Acyl-carrier protein (R04952, EC 2.3.1.179, 2.3.1.-). Catalysed by 3-oxoacyl-[acyl-carrier-protein] synthase II: fabF-1; fatty acid synthase, bacteria type: MTOK_00180.
(6) 3-Oxohexanoyl-[acp] <=> (3R)-3-Hydroxyhexanoyl-[acyl-carrier protein]. (3R)-3-Hydroxyhexanoyl-[acyl-carrier protein] + NADP+ <=> 3-Oxohexanoyl-[acp] + NADPH + H+ (R04953, EC 1.1.1.100, 2.3.1.-). Catalysed by 3-oxoacyl-[acyl-carrier protein] reductase: fabG4, MTOK_12090, fabG_1, MTOK_14760, MTOK_14860, MTOK_15010, MTOK_15730, MTOK_16250, MTOK_19280, fabG2, MTOK_23790, MTOK_23850, MTOK_34170, MTOK_34620, MTOK_36670; fatty acid synthase, bacteria type: MTOK_00180.
(7) (3R)-3-Hydroxyhexanoyl-[acyl-carrier protein] <=> trans-Hex-2-enoyl-[acp]. (3R)-3-Hydroxyhexanoyl-[acyl-carrier protein] <=> trans-Hex-2-enoyl-[acp] + H2O (R04954, EC 2.3.1.-). Catalysed by fatty acid synthase, bacteria type: MTOK_00180.
(8) trans-Hex-2-enoyl-[acp] <=> Hexanoyl-[acp]. Hexanoyl-[acp] + NAD+ <=> trans-Hex-2-enoyl-[acp] + NADH + H+ (R04955, EC 2.3.1.-). Catalysed by fatty acid synthase, bacteria type: MTOK_00180.
(9) Hexanoyl-[acp] + Malonyl-[acyl-carrier protein] <=> 3-Oxooctanoyl-[acp]. Hexanoyl-[acp] + Malonyl-[acyl-carrier protein] <=> 3-Oxooctanoyl-[acp] + CO2 + Acyl-carrier protein (R04957, EC 2.3.1.179, 2.3.1.-). Catalysed by 3-oxoacyl-[acyl-carrier-protein] synthase II: fabF-1; fatty acid synthase, bacteria type: MTOK_00180.
(10) 3-Oxooctanoyl-[acp] <=> (3R)-3-Hydroxyoctanoyl-[acyl-carrier protein]. (3R)-3-Hydroxyoctanoyl-[acyl-carrier protein] + NADP+ <=> 3-Oxooctanoyl-[acp] + NADPH + H+ (R04536, EC 1.1.1.100, 2.3.1.-). Catalysed by 3-oxoacyl-[acyl-carrier protein] reductase: fabG4, MTOK_12090, fabG_1, MTOK_14760, MTOK_14860, MTOK_15010, MTOK_15730, MTOK_16250, MTOK_19280, fabG2, MTOK_23790, MTOK_23850, MTOK_34170, MTOK_34620, MTOK_36670; fatty acid synthase, bacteria type: MTOK_00180.
(11) (3R)-3-Hydroxyoctanoyl-[acyl-carrier protein] <=> trans-Oct-2-enoyl-[acp]. (3R)-3-Hydroxyoctanoyl-[acyl-carrier protein] <=> trans-Oct-2-enoyl-[acp] + H2O (R04537, EC 2.3.1.-). Catalysed by fatty acid synthase, bacteria type: MTOK_00180.
(12) trans-Oct-2-enoyl-[acp] <=> Octanoyl-[acp]. Octanoyl-[acp] + NAD+ <=> trans-Oct-2-enoyl-[acp] + NADH + H+ (R04958, EC 2.3.1.-). Catalysed by fatty acid synthase, bacteria type: MTOK_00180.
(13) Octanoyl-[acp] + Malonyl-[acyl-carrier protein] <=> 3-Oxodecanoyl-[acp]. Octanoyl-[acp] + Malonyl-[acyl-carrier protein] <=> 3-Oxodecanoyl-[acp] + CO2 + Acyl-carrier protein (R04960, EC 2.3.1.179, 2.3.1.-). Catalysed by 3-oxoacyl-[acyl-carrier-protein] synthase II: fabF-1; fatty acid synthase, bacteria type: MTOK_00180.
(14) 3-Oxodecanoyl-[acp] <=> (3R)-3-Hydroxydecanoyl-[acyl-carrier protein]. (3R)-3-Hydroxydecanoyl-[acyl-carrier protein] + NADP+ <=> 3-Oxodecanoyl-[acp] + NADPH (R04534, EC 1.1.1.100, 2.3.1.-). Catalysed by 3-oxoacyl-[acyl-carrier protein] reductase: fabG4, MTOK_12090, fabG_1, MTOK_14760, MTOK_14860, MTOK_15010, MTOK_15730, MTOK_16250, MTOK_19280, fabG2, MTOK_23790, MTOK_23850, MTOK_34170, MTOK_34620, MTOK_36670; fatty acid synthase, bacteria type: MTOK_00180.
(15) (3R)-3-Hydroxydecanoyl-[acyl-carrier protein] <=> trans-Dec-2-enoyl-[acp]. (3R)-3-Hydroxydecanoyl-[acyl-carrier protein] <=> trans-Dec-2-enoyl-[acp] + H2O (R04535, EC 2.3.1.-). Catalysed by fatty acid synthase, bacteria type: MTOK_00180.
(16) trans-Dec-2-enoyl-[acp] <=> Decanoyl-[acp]. Decanoyl-[acp] + NAD+ <=> trans-Dec-2-enoyl-[acp] + NADH + H+ (R04961, EC 2.3.1.-). Catalysed by fatty acid synthase, bacteria type: MTOK_00180.
(17) Decanoyl-[acp] + Malonyl-[acyl-carrier protein] <=> 3-Oxododecanoyl-[acp]. Decanoyl-[acp] + Malonyl-[acyl-carrier protein] <=> 3-Oxododecanoyl-[acp] + CO2 + Acyl-carrier protein (R04963, EC 2.3.1.179, 2.3.1.-). Catalysed by 3-oxoacyl-[acyl-carrier-protein] synthase II: fabF-1; fatty acid synthase, bacteria type: MTOK_00180.
(18) 3-Oxododecanoyl-[acp] <=> (3R)-3-Hydroxydodecanoyl-[acyl-carrier protein]. (3R)-3-Hydroxydodecanoyl-[acyl-carrier protein] + NADP+ <=> 3-Oxododecanoyl-[acp] + NADPH + H+ (R04964, EC 1.1.1.100, 2.3.1.-). Catalysed by 3-oxoacyl-[acyl-carrier protein] reductase: fabG4, MTOK_12090, fabG_1, MTOK_14760, MTOK_14860, MTOK_15010, MTOK_15730, MTOK_16250, MTOK_19280, fabG2, MTOK_23790, MTOK_23850, MTOK_34170, MTOK_34620, MTOK_36670; fatty acid synthase, bacteria type: MTOK_00180.
(19) (3R)-3-Hydroxydodecanoyl-[acyl-carrier protein] <=> trans-Dodec-2-enoyl-[acp]. (3R)-3-Hydroxydodecanoyl-[acyl-carrier protein] <=> trans-Dodec-2-enoyl-[acp] + H2O (R04965, EC 2.3.1.-). Catalysed by fatty acid synthase, bacteria type: MTOK_00180.
(20) trans-Dodec-2-enoyl-[acp] <=> Dodecanoyl-[acyl-carrier protein]. Dodecanoyl-[acyl-carrier protein] + NAD+ <=> trans-Dodec-2-enoyl-[acp] + NADH + H+ (R04724, EC 2.3.1.-). Catalysed by fatty acid synthase, bacteria type: MTOK_00180.
(21) Dodecanoyl-[acyl-carrier protein] + Malonyl-[acyl-carrier protein] <=> 3-Oxotetradecanoyl-[acp]. Dodecanoyl-[acyl-carrier protein] + Malonyl-[acyl-carrier protein] <=> 3-Oxotetradecanoyl-[acp] + CO2 + Acyl-carrier protein (R04726, EC 2.3.1.179, 2.3.1.-). Catalysed by 3-oxoacyl-[acyl-carrier-protein] synthase II: fabF-1; fatty acid synthase, bacteria type: MTOK_00180.
(22) 3-Oxotetradecanoyl-[acp] <=> (3R)-3-Hydroxytetradecanoyl-[acyl-carrier protein]. (3R)-3-Hydroxytetradecanoyl-[acyl-carrier protein] + NADP+ <=> 3-Oxotetradecanoyl-[acp] + NADPH + H+ (R04566, EC 1.1.1.100, 2.3.1.-). Catalysed by 3-oxoacyl-[acyl-carrier protein] reductase: fabG4, MTOK_12090, fabG_1, MTOK_14760, MTOK_14860, MTOK_15010, MTOK_15730, MTOK_16250, MTOK_19280, fabG2, MTOK_23790, MTOK_23850, MTOK_34170, MTOK_34620, MTOK_36670; fatty acid synthase, bacteria type: MTOK_00180.
(23) (3R)-3-Hydroxytetradecanoyl-[acyl-carrier protein] <=> trans-Tetradec-2-enoyl-[acp]. (3R)-3-Hydroxytetradecanoyl-[acyl-carrier protein] <=> trans-Tetradec-2-enoyl-[acp] + H2O (R04568, EC 2.3.1.-). Catalysed by fatty acid synthase, bacteria type: MTOK_00180.
(24) trans-Tetradec-2-enoyl-[acp] <=> Tetradecanoyl-[acp]. Tetradecanoyl-[acp] + NAD+ <=> trans-Tetradec-2-enoyl-[acp] + NADH + H+ (R04966, EC 2.3.1.-). Catalysed by fatty acid synthase, bacteria type: MTOK_00180.
(25) Tetradecanoyl-[acp] + Malonyl-[acyl-carrier protein] <=> 3-Oxohexadecanoyl-[acp]. Tetradecanoyl-[acp] + Malonyl-[acyl-carrier protein] <=> 3-Oxohexadecanoyl-[acp] + CO2 + Acyl-carrier protein (R04968, EC 2.3.1.179, 2.3.1.-). Catalysed by 3-oxoacyl-[acyl-carrier-protein] synthase II: fabF-1; fatty acid synthase, bacteria type: MTOK_00180.
(26) 3-Oxohexadecanoyl-[acp] <=> (3R)-3-Hydroxypalmitoyl-[acyl-carrier protein]. (3R)-3-Hydroxypalmitoyl-[acyl-carrier protein] + NADP+ <=> 3-Oxohexadecanoyl-[acp] + NADPH + H+ (R04543, EC 1.1.1.100, 2.3.1.-). Catalysed by 3-oxoacyl-[acyl-carrier protein] reductase: fabG4, MTOK_12090, fabG_1, MTOK_14760, MTOK_14860, MTOK_15010, MTOK_15730, MTOK_16250, MTOK_19280, fabG2, MTOK_23790, MTOK_23850, MTOK_34170, MTOK_34620, MTOK_36670; fatty acid synthase, bacteria type: MTOK_00180.
(27) (3R)-3-Hydroxypalmitoyl-[acyl-carrier protein] <=> trans-Hexadec-2-enoyl-[acp]. (3R)-3-Hydroxypalmitoyl-[acyl-carrier protein] <=> trans-Hexadec-2-enoyl-[acp] + H2O (R04544, EC 2.3.1.-). Catalysed by fatty acid synthase, bacteria type: MTOK_00180.
(28) trans-Hexadec-2-enoyl-[acp] <=> Hexadecanoyl-[acp]. Hexadecanoyl-[acp] + NAD+ <=> trans-Hexadec-2-enoyl-[acp] + NADH + H+ (R04969, EC 2.3.1.-). Catalysed by fatty acid synthase, bacteria type: MTOK_00180.

beta-Oxidation (module M00087, complete in this genome)
(1) Palmitoyl-CoA <=> trans-Hexadec-2-enoyl-CoA. Palmitoyl-CoA + FAD <=> trans-Hexadec-2-enoyl-CoA + FADH2 (R01279, EC 1.3.3.6, 1.3.8.7, 1.3.8.8). Catalysed by acyl-CoA oxidase: MTOK_58710; acyl-CoA dehydrogenase: MTOK_00220, MTOK_00450, MTOK_10510, MTOK_11420, fadE1 (MTOK_12160), fadE2 (MTOK_14280), MTOK_18710, fadE13 (MTOK_28130), MTOK_37420, MTOK_37490, MTOK_51410, MTOK_56990, MTOK_59340; long-chain-acyl-CoA dehydrogenase: fadE20 (MTOK_41740).
(2) trans-Hexadec-2-enoyl-CoA <=> (S)-3-Hydroxyhexadecanoyl-CoA. (S)-3-Hydroxyhexadecanoyl-CoA <=> trans-Hexadec-2-enoyl-CoA + H2O (R04738, EC 4.2.1.17). Catalysed by enoyl-CoA hydratase: echA8 (MTOK_05510), echA17 (MTOK_38900), MTOK_44580, echA14 (MTOK_60920); 3-hydroxyacyl-CoA dehydrogenase / enoyl-CoA hydratase / 3-hydroxybutyryl-CoA epimerase: MTOK_25670.
(3) (S)-3-Hydroxyhexadecanoyl-CoA <=> 3-Oxopalmitoyl-CoA. (S)-3-Hydroxyhexadecanoyl-CoA + NAD+ <=> 3-Oxopalmitoyl-CoA + NADH + H+ (R04737, EC 1.1.1.35). Catalysed by 3-hydroxyacyl-CoA dehydrogenase / enoyl-CoA hydratase / 3-hydroxybutyryl-CoA epimerase: MTOK_25670.
(4) 3-Oxopalmitoyl-CoA <=> Tetradecanoyl-CoA + Acetyl-CoA. Tetradecanoyl-CoA + Acetyl-CoA <=> CoA + 3-Oxopalmitoyl-CoA (R03991, EC 2.3.1.16). Catalysed by acetyl-CoA acyltransferase: fadA6 (MTOK_22170), fadA5 (MTOK_22330), MTOK_04090, ltp1 (MTOK_05670), atoB (MTOK_25360), MTOK_43330.
(5) Tetradecanoyl-CoA <=> trans-Tetradec-2-enoyl-CoA. Tetradecanoyl-CoA + FAD <=> trans-Tetradec-2-enoyl-CoA + FADH2 (R03990, EC 1.3.3.6, 1.3.8.7, 1.3.8.8). Catalysed by acyl-CoA oxidase: MTOK_58710; acyl-CoA dehydrogenase: MTOK_00220, MTOK_00450, MTOK_10510, MTOK_11420, fadE1, fadE2, MTOK_18710, fadE13, MTOK_37420, MTOK_37490, MTOK_51410, MTOK_56990, MTOK_59340; long-chain-acyl-CoA dehydrogenase: fadE20.
(6) trans-Tetradec-2-enoyl-CoA <=> (S)-3-Hydroxytetradecanoyl-CoA. (S)-3-Hydroxytetradecanoyl-CoA <=> trans-Tetradec-2-enoyl-CoA + H2O (R04740, EC 4.2.1.17). Catalysed by enoyl-CoA hydratase: echA8, echA17, MTOK_44580, echA14; 3-hydroxyacyl-CoA dehydrogenase / enoyl-CoA hydratase / 3-hydroxybutyryl-CoA epimerase: MTOK_25670.
(7) (S)-3-Hydroxytetradecanoyl-CoA <=> 3-Oxotetradecanoyl-CoA. (S)-3-Hydroxytetradecanoyl-CoA + NAD+ <=> 3-Oxotetradecanoyl-CoA + NADH (R04739, EC 1.1.1.35). Catalysed by 3-hydroxyacyl-CoA dehydrogenase / enoyl-CoA hydratase / 3-hydroxybutyryl-CoA epimerase: MTOK_25670.
(8) 3-Oxotetradecanoyl-CoA <=> Lauroyl-CoA + Acetyl-CoA. Lauroyl-CoA + Acetyl-CoA <=> CoA + 3-Oxotetradecanoyl-CoA (R03858, EC 2.3.1.16). Catalysed by acetyl-CoA acyltransferase: fadA6, fadA5, MTOK_04090, ltp1, atoB, MTOK_43330.
(9) Lauroyl-CoA <=> 2-trans-Dodecenoyl-CoA. Lauroyl-CoA + FAD <=> 2-trans-Dodecenoyl-CoA + FADH2 (R03857, EC 1.3.3.6, 1.3.8.7, 1.3.8.8). Catalysed by acyl-CoA oxidase: MTOK_58710; acyl-CoA dehydrogenase: MTOK_00220, MTOK_00450, MTOK_10510, MTOK_11420, fadE1, fadE2, MTOK_18710, fadE13, MTOK_37420, MTOK_37490, MTOK_51410, MTOK_56990, MTOK_59340; long-chain-acyl-CoA dehydrogenase: fadE20.
(10) 2-trans-Dodecenoyl-CoA <=> (S)-3-Hydroxydodecanoyl-CoA. (S)-3-Hydroxydodecanoyl-CoA <=> 2-trans-Dodecenoyl-CoA + H2O (R04170, EC 4.2.1.17). Catalysed by enoyl-CoA hydratase: echA8, echA17, MTOK_44580, echA14; 3-hydroxyacyl-CoA dehydrogenase / enoyl-CoA hydratase / 3-hydroxybutyryl-CoA epimerase: MTOK_25670.
(11) (S)-3-Hydroxydodecanoyl-CoA <=> 3-Oxododecanoyl-CoA. (S)-3-Hydroxydodecanoyl-CoA + NAD+ <=> 3-Oxododecanoyl-CoA + NADH + H+ (R04741, EC 1.1.1.35). Catalysed by 3-hydroxyacyl-CoA dehydrogenase / enoyl-CoA hydratase / 3-hydroxybutyryl-CoA epimerase: MTOK_25670.
(12) 3-Oxododecanoyl-CoA <=> Decanoyl-CoA + Acetyl-CoA. Decanoyl-CoA + Acetyl-CoA <=> CoA + 3-Oxododecanoyl-CoA (R04742, EC 2.3.1.16). Catalysed by acetyl-CoA acyltransferase: fadA6, fadA5, MTOK_04090, ltp1, atoB, MTOK_43330.
(13) Decanoyl-CoA <=> trans-Dec-2-enoyl-CoA. Decanoyl-CoA + FAD <=> trans-Dec-2-enoyl-CoA + FADH2 (R04754, EC 1.3.3.6, 1.3.8.7, 1.3.8.8). Catalysed by acyl-CoA oxidase: MTOK_58710; acyl-CoA dehydrogenase: MTOK_00220, MTOK_00450, MTOK_10510, MTOK_11420, fadE1, fadE2, MTOK_18710, fadE13, MTOK_37420, MTOK_37490, MTOK_51410, MTOK_56990, MTOK_59340; long-chain-acyl-CoA dehydrogenase: fadE20.
(14) trans-Dec-2-enoyl-CoA <=> (S)-Hydroxydecanoyl-CoA. (S)-Hydroxydecanoyl-CoA <=> trans-Dec-2-enoyl-CoA + H2O (R04744, EC 4.2.1.17). Catalysed by enoyl-CoA hydratase: echA8, echA17, MTOK_44580, echA14; 3-hydroxyacyl-CoA dehydrogenase / enoyl-CoA hydratase / 3-hydroxybutyryl-CoA epimerase: MTOK_25670.
(15) (S)-Hydroxydecanoyl-CoA <=> 3-Oxodecanoyl-CoA. Reaction R04743. No gene is listed for this step.
(16) 3-Oxodecanoyl-CoA <=> Octanoyl-CoA + Acetyl-CoA. Octanoyl-CoA + Acetyl-CoA <=> CoA + 3-Oxodecanoyl-CoA (R03778, EC 2.3.1.16). Catalysed by acetyl-CoA acyltransferase: fadA6, fadA5, MTOK_04090, ltp1, atoB, MTOK_43330.
(17) Octanoyl-CoA <=> trans-Oct-2-enoyl-CoA. Octanoyl-CoA + FAD <=> trans-Oct-2-enoyl-CoA + FADH2 (R03777, EC 1.3.3.6, 1.3.8.7, 1.3.8.8). Catalysed by acyl-CoA oxidase: MTOK_58710; acyl-CoA dehydrogenase: MTOK_00220, MTOK_00450, MTOK_10510, MTOK_11420, fadE1, fadE2, MTOK_18710, fadE13, MTOK_37420, MTOK_37490, MTOK_51410, MTOK_56990, MTOK_59340; long-chain-acyl-CoA dehydrogenase: fadE20.
(18) trans-Oct-2-enoyl-CoA <=> (S)-3-Hydroxyoctanoyl-CoA. (S)-3-Hydroxyoctanoyl-CoA <=> trans-Oct-2-enoyl-CoA + H2O (R04746, EC 4.2.1.17). Catalysed by enoyl-CoA hydratase: echA8, echA17, MTOK_44580, echA14; 3-hydroxyacyl-CoA dehydrogenase / enoyl-CoA hydratase / 3-hydroxybutyryl-CoA epimerase: MTOK_25670.
(19) (S)-3-Hydroxyoctanoyl-CoA <=> 3-Oxooctanoyl-CoA. (S)-3-Hydroxyoctanoyl-CoA + NAD+ <=> 3-Oxooctanoyl-CoA + NADH + H+ (R04745, EC 1.1.1.35). Catalysed by 3-hydroxyacyl-CoA dehydrogenase / enoyl-CoA hydratase / 3-hydroxybutyryl-CoA epimerase: MTOK_25670.
(20) 3-Oxooctanoyl-CoA <=> Hexanoyl-CoA + Acetyl-CoA. Hexanoyl-CoA + Acetyl-CoA <=> CoA + 3-Oxooctanoyl-CoA (R04747, EC 2.3.1.16). Catalysed by acetyl-CoA acyltransferase: fadA6, fadA5, MTOK_04090, ltp1, atoB, MTOK_43330.
(21) Hexanoyl-CoA <=> trans-Hex-2-enoyl-CoA. Hexanoyl-CoA + FAD <=> trans-Hex-2-enoyl-CoA + FADH2 (R04751, EC 1.3.3.6, 1.3.8.7, 1.3.8.8). Catalysed by acyl-CoA oxidase: MTOK_58710; acyl-CoA dehydrogenase: MTOK_00220, MTOK_00450, MTOK_10510, MTOK_11420, fadE1, fadE2, MTOK_18710, fadE13, MTOK_37420, MTOK_37490, MTOK_51410, MTOK_56990, MTOK_59340; long-chain-acyl-CoA dehydrogenase: fadE20.
(22) trans-Hex-2-enoyl-CoA <=> (S)-Hydroxyhexanoyl-CoA. (S)-Hydroxyhexanoyl-CoA <=> trans-Hex-2-enoyl-CoA + H2O (R04749, EC 4.2.1.17). Catalysed by enoyl-CoA hydratase: echA8, echA17, MTOK_44580, echA14; 3-hydroxyacyl-CoA dehydrogenase / enoyl-CoA hydratase / 3-hydroxybutyryl-CoA epimerase: MTOK_25670.
(23) (S)-Hydroxyhexanoyl-CoA <=> 3-Oxohexanoyl-CoA. (S)-Hydroxyhexanoyl-CoA + NAD+ <=> 3-Oxohexanoyl-CoA + NADH + H+ (R04748, EC 1.1.1.35). Catalysed by 3-hydroxyacyl-CoA dehydrogenase / enoyl-CoA hydratase / 3-hydroxybutyryl-CoA epimerase: MTOK_25670.
(24) 3-Oxohexanoyl-CoA <=> Butanoyl-CoA + Acetyl-CoA. Acetyl-CoA + Butanoyl-CoA <=> CoA + 3-Oxohexanoyl-CoA (R01177, EC 2.3.1.16, 2.3.1.9). Catalysed by acetyl-CoA C-acetyltransferase: MTOK_01090, MTOK_02320, MTOK_05470, MTOK_10260, fadA6, fadA5, MTOK_23030, MTOK_25660, MTOK_27880, MTOK_48670, MTOK_50130, MTOK_52500; acetyl-CoA acyltransferase: fadA6, fadA5, MTOK_04090, ltp1, atoB, MTOK_43330.
(25) Butanoyl-CoA <=> Crotonoyl-CoA. Butanoyl-CoA + FAD <=> FADH2 + Crotonoyl-CoA (R01175, EC 1.3.3.6, 1.3.8.7). Catalysed by acyl-CoA oxidase: MTOK_58710; acyl-CoA dehydrogenase: MTOK_00220, MTOK_00450, MTOK_10510, MTOK_11420, fadE1, fadE2, MTOK_18710, fadE13, MTOK_37420, MTOK_37490, MTOK_51410, MTOK_56990, MTOK_59340.
(26) Crotonoyl-CoA <=> (S)-3-Hydroxybutanoyl-CoA. (S)-3-Hydroxybutanoyl-CoA <=> Crotonoyl-CoA + H2O (R03026, EC 4.2.1.17). Catalysed by enoyl-CoA hydratase: echA8, echA17, MTOK_44580, echA14; 3-hydroxyacyl-CoA dehydrogenase / enoyl-CoA hydratase / 3-hydroxybutyryl-CoA epimerase: MTOK_25670.
(27) (S)-3-Hydroxybutanoyl-CoA <=> Acetoacetyl-CoA. (S)-3-Hydroxybutanoyl-CoA + NAD+ <=> Acetoacetyl-CoA + NADH + H+ (R01975, EC 1.1.1.35). Catalysed by 3-hydroxyacyl-CoA dehydrogenase / enoyl-CoA hydratase / 3-hydroxybutyryl-CoA epimerase: MTOK_25670.
(28) Acetoacetyl-CoA <=> Acetyl-CoA. 2 Acetyl-CoA <=> CoA + Acetoacetyl-CoA (R00238, EC 2.3.1.16, 2.3.1.9). Catalysed by acetyl-CoA C-acetyltransferase: MTOK_01090, MTOK_02320, MTOK_05470, MTOK_10260, fadA6, fadA5, MTOK_23030, MTOK_25660, MTOK_27880, MTOK_48670, MTOK_50130, MTOK_52500; acetyl-CoA acyltransferase: fadA6, fadA5, MTOK_04090, ltp1, atoB, MTOK_43330.

Citrate cycle (TCA cycle, Krebs cycle) (module M00009, complete in this genome)
(1) Acetyl-CoA + Oxaloacetate <=> Citrate. Citrate + CoA <=> Acetyl-CoA + H2O + Oxaloacetate (R00351, EC 2.3.3.1). Catalysed by citrate synthase: citA (MTOK_26160), gltA (MTOK_26200).
(2) Citrate <=> Isocitrate. Citrate <=> cis-Aconitate + H2O (R01325, EC 4.2.1.3). Catalysed by aconitate hydratase A / 2-methylisocitrate dehydratase: acnA (MTOK_44620). Then: Isocitrate <=> cis-Aconitate + H2O (R01900, EC 4.2.1.3). Catalysed by aconitate hydratase A / 2-methylisocitrate dehydratase: acnA. Alternatively: Citrate <=> Isocitrate (R01324, EC 4.2.1.3). Catalysed by aconitate hydratase A / 2-methylisocitrate dehydratase: acnA.
(3) Isocitrate <=> 2-Oxoglutarate. Isocitrate + NADP+ <=> Oxalosuccinate + NADPH + H+ (R01899, EC 1.1.1.42). Catalysed by isocitrate dehydrogenase: MTOK_49590. Then: Oxalosuccinate <=> 2-Oxoglutarate + CO2 (R00268, EC 1.1.1.42). Catalysed by isocitrate dehydrogenase: MTOK_49590. Alternatively: Isocitrate + NADP+ <=> 2-Oxoglutarate + CO2 + NADPH + H+ (R00267, EC 1.1.1.42). Catalysed by isocitrate dehydrogenase: MTOK_49590.
(4) 2-Oxoglutarate + Enzyme N6-(lipoyl)lysine => [Dihydrolipoyllysine-residue succinyltransferase] S-succinyldihydrolipoyllysine. 2-Oxoglutarate + Thiamin diphosphate <=> 3-Carboxy-1-hydroxypropyl-ThPP + CO2 (R00621, EC 1.2.4.2). Catalysed by multifunctional 2-oxoglutarate metabolism enzyme: kgd (MTOK_02830). Then: 3-Carboxy-1-hydroxypropyl-ThPP + Enzyme N6-(lipoyl)lysine <=> [Dihydrolipoyllysine-residue succinyltransferase] S-succinyldihydrolipoyllysine + Thiamin diphosphate (R03316, EC 1.2.4.2). Catalysed by multifunctional 2-oxoglutarate metabolism enzyme: kgd. Alternatively: 2-Oxoglutarate + Enzyme N6-(lipoyl)lysine <=> [Dihydrolipoyllysine-residue succinyltransferase] S-succinyldihydrolipoyllysine + CO2 (R01700, EC 1.2.4.2). Catalysed by multifunctional 2-oxoglutarate metabolism enzyme: kgd.
(5) [Dihydrolipoyllysine-residue succinyltransferase] S-succinyldihydrolipoyllysine => Succinyl-CoA + Enzyme N6-(dihydrolipoyl)lysine. Succinyl-CoA + Enzyme N6-(dihydrolipoyl)lysine <=> CoA + [Dihydrolipoyllysine-residue succinyltransferase] S-succinyldihydrolipoyllysine (R02570, EC 2.3.1.61). Catalysed by 2-oxoglutarate dehydrogenase E2 component (dihydrolipoamide succinyltransferase): MTOK_57630; multifunctional 2-oxoglutarate metabolism enzyme: kgd.
(6) Enzyme N6-(dihydrolipoyl)lysine <=> Enzyme N6-(lipoyl)lysine. Enzyme N6-(dihydrolipoyl)lysine + NAD+ <=> Enzyme N6-(lipoyl)lysine + NADH + H+ (R07618, EC 1.8.1.4). Catalysed by dihydrolipoyl dehydrogenase: lpdA (MTOK_29230).
Alternative to steps 4-5: 2-Oxoglutarate <=> Succinyl-CoA. 2 Reduced ferredoxin + Succinyl-CoA + CO2 + 2 H+ <=> 2 Oxidized ferredoxin + 2-Oxoglutarate + CoA (R01197, EC 1.2.7.11, 1.2.7.3). Catalysed by 2-oxoglutarate/2-oxoacid ferredoxin oxidoreductase subunit alpha: MTOK_60100; 2-oxoglutarate/2-oxoacid ferredoxin oxidoreductase subunit beta: MTOK_60090.
(7) Succinyl-CoA <=> Succinate. ATP + Succinate + CoA <=> ADP + Orthophosphate + Succinyl-CoA (R00405, EC 6.2.1.5). Catalysed by succinyl-CoA synthetase alpha subunit: sucD (MTOK_27860); succinyl-CoA synthetase beta subunit: sucC (MTOK_27850).
(8) Succinate <=> Fumarate. Quinone + Succinate <=> Hydroquinone + Fumarate (R02164, EC 1.3.5.1). Catalysed by succinate dehydrogenase flavoprotein subunit: sdhA_1 (MTOK_10200), sdhA_2 (MTOK_34240); succinate dehydrogenase iron-sulfur subunit: MTOK_10210, sdhB (MTOK_34230); succinate dehydrogenase cytochrome b subunit: sdhC (MTOK_34260); succinate dehydrogenase membrane anchor subunit: MTOK_34250.
(9) Fumarate <=> (S)-Malate. (S)-Malate <=> Fumarate + H2O (R01082, EC 4.2.1.2). Catalysed by fumarate hydratase, class II: fumC_1 (MTOK_05220), fumC_2 (MTOK_36540).
(10) (S)-Malate <=> Oxaloacetate. (S)-Malate + NAD+ <=> Oxaloacetate + NADH + H+ (R00342, EC 1.1.1.37). Catalysed by malate dehydrogenase: mdh (MTOK_34900). Alternatively: (S)-Malate + Quinone <=> Oxaloacetate + Hydroquinone (R00361, EC 1.1.5.4). Catalysed by malate dehydrogenase (quinone): mqo (MTOK_40750).

Tetrahydrofolate biosynthesis, GTP => THF (module M00126, complete in this genome)
(1) GTP <=> Formamidopyrimidine nucleoside triphosphate. GTP + H2O <=> Formamidopyrimidine nucleoside triphosphate (R00428, EC 3.5.4.16). Catalysed by GTP cyclohydrolase IA: folE (MTOK_21410).
(2) Formamidopyrimidine nucleoside triphosphate <=> 2,5-Diaminopyrimidine nucleoside triphosphate. Formamidopyrimidine nucleoside triphosphate + H2O <=> 2,5-Diaminopyrimidine nucleoside triphosphate + Formate (R05046, EC 3.5.4.16). Catalysed by GTP cyclohydrolase IA: folE.
(3) 2,5-Diaminopyrimidine nucleoside triphosphate <=> 2,5-Diamino-6-(5'-triphosphoryl-3',4'-trihydroxy-2'-oxopentyl)-amino-4-oxopyrimidine (R05048, EC 3.5.4.16). Catalysed by GTP cyclohydrolase IA: folE.
(4) 2,5-Diamino-6-(5'-triphosphoryl-3',4'-trihydroxy-2'-oxopentyl)-amino-4-oxopyrimidine <=> 7,8-Dihydroneopterin 3'-triphosphate. 7,8-Dihydroneopterin 3'-triphosphate + H2O <=> 2,5-Diamino-6-(5'-triphosphoryl-3',4'-trihydroxy-2'-oxopentyl)-amino-4-oxopyrimidine (R04639, EC 3.5.4.16). Catalysed by GTP cyclohydrolase IA: folE.
(5) 7,8-Dihydroneopterin 3'-triphosphate <=> Dihydroneopterin phosphate. Reaction R04638. No gene is listed for this step.
(6) Dihydroneopterin phosphate <=> 7,8-Dihydroneopterin. Reaction R04621. No gene is listed for this step.
Alternative to steps 5-6: 7,8-Dihydroneopterin 3'-triphosphate <=> 7,8-Dihydroneopterin. 7,8-Dihydroneopterin 3'-triphosphate + 3 H2O <=> 7,8-Dihydroneopterin + 3 Orthophosphate (R04620, EC 3.1.3.1). Catalysed by alkaline phosphatase D: MTOK_55290.
(7) 7,8-Dihydroneopterin <=> 6-(Hydroxymethyl)-7,8-dihydropterin. 7,8-Dihydroneopterin <=> Glycolaldehyde + 6-(Hydroxymethyl)-7,8-dihydropterin (R03504, EC 4.1.2.25). Catalysed by 7,8-dihydroneopterin aldolase/epimerase/oxygenase: folB (MTOK_21430).
(8) 6-(Hydroxymethyl)-7,8-dihydropterin <=> 6-Hydroxymethyl-7,8-dihydropterin diphosphate. ATP + 6-(Hydroxymethyl)-7,8-dihydropterin <=> AMP + 6-Hydroxymethyl-7,8-dihydropterin diphosphate (R03503, EC 2.7.6.3). Catalysed by 2-amino-4-hydroxy-6-hydroxymethyldihydropteridine diphosphokinase: folK (MTOK_21440).
(9) From the product of step 7: 6-(Hydroxymethyl)-7,8-dihydropterin <=> Dihydropteroate. 6-(Hydroxymethyl)-7,8-dihydropterin + 4-Aminobenzoate <=> Dihydropteroate + H2O (R03066, EC 2.5.1.15). Catalysed by dihydropteroate synthase: folP_2 (MTOK_21420).
(10) From the product of step 8: 6-Hydroxymethyl-7,8-dihydropterin diphosphate <=> Dihydropteroate. 6-Hydroxymethyl-7,8-dihydropterin diphosphate + 4-Aminobenzoate <=> Diphosphate + Dihydropteroate (R03067, EC 2.5.1.15). Catalysed by dihydropteroate synthase: folP_2.
(11) Dihydropteroate <=> Dihydrofolate. ATP + Dihydropteroate + L-Glutamate <=> ADP + Orthophosphate + Dihydrofolate (R02237, EC 6.3.2.12, 6.3.2.17). Catalysed by dihydrofolate synthase / folylpolyglutamate synthase: MTOK_59860.
(12) Dihydrofolate <=> Tetrahydrofolate. Tetrahydrofolate + NAD+ <=> Dihydrofolate + NADH + H+ (R00936, EC 1.5.1.3). Catalysed by dihydrofolate reductase: folA (MTOK_41330). Alternatively: Tetrahydrofolate + NADP+ <=> Dihydrofolate + NADPH + H+ (R00939, EC 1.5.1.3). Catalysed by dihydrofolate reductase: folA.

De novo purine biosynthesis, PRPP + glutamine => IMP (module M00048, complete in this genome)
(1) 5-Phospho-alpha-D-ribose 1-diphosphate + L-Glutamine <=> 5-Phosphoribosylamine. 5-Phosphoribosylamine + Diphosphate + L-Glutamate <=> L-Glutamine + 5-Phospho-alpha-D-ribose 1-diphosphate + H2O (R01072, EC 2.4.2.14). Catalysed by amidophosphoribosyltransferase: purF (MTOK_24340).
(2) 5-Phosphoribosylamine <=> 5'-Phosphoribosylglycinamide. ATP + 5-Phosphoribosylamine + Glycine <=> ADP + Orthophosphate + 5'-Phosphoribosylglycinamide (R04144, EC 6.3.4.13). Catalysed by phosphoribosylamine---glycine ligase: purD (MTOK_23640).
(3) 5'-Phosphoribosylglycinamide <=> 5'-Phosphoribosyl-N-formylglycinamide. 10-Formyltetrahydrofolate + 5'-Phosphoribosylglycinamide <=> Tetrahydrofolate + 5'-Phosphoribosyl-N-formylglycinamide (R04325, EC 2.1.2.2). Catalysed by phosphoribosylglycinamide formyltransferase 1: purN (MTOK_27960). Alternatively: Formate + ATP + 5'-Phosphoribosylglycinamide <=> ADP + Orthophosphate + 5'-Phosphoribosyl-N-formylglycinamide (R06974, EC 6.3.1.21). Catalysed by phosphoribosylglycinamide formyltransferase 2: purT (MTOK_07590).
(4) 5'-Phosphoribosyl-N-formylglycinamide <=> 2-(Formamido)-N1-(5'-phosphoribosyl)acetamidine. ATP + 5'-Phosphoribosyl-N-formylglycinamide + L-Glutamine + H2O <=> ADP + Orthophosphate + 2-(Formamido)-N1-(5'-phosphoribosyl)acetamidine + L-Glutamate (R04463, EC 6.3.5.3). Catalysed by phosphoribosylformylglycinamidine synthase subunit PurS: purS (MTOK_24220); phosphoribosylformylglycinamidine synthase subunit PurQ / glutaminase: purQ (MTOK_24230); phosphoribosylformylglycinamidine synthase subunit PurL: purL (MTOK_24290).
(5) 2-(Formamido)-N1-(5'-phosphoribosyl)acetamidine <=> Aminoimidazole ribotide. ATP + 2-(Formamido)-N1-(5'-phosphoribosyl)acetamidine <=> ADP + Orthophosphate + Aminoimidazole ribotide (R04208, EC 6.3.3.1). Catalysed by phosphoribosylformylglycinamidine cyclo-ligase: purM (MTOK_24360).
(6) Aminoimidazole ribotide <=> 5-Carboxyamino-1-(5-phospho-D-ribosyl)imidazole. ATP + Aminoimidazole ribotide + HCO3- <=> ADP + Orthophosphate + 5-Carboxyamino-1-(5-phospho-D-ribosyl)imidazole (R07404, EC 6.3.4.18). Catalysed by 5-(carboxyamino)imidazole ribonucleotide synthase: purK (MTOK_35030).
(7) 5-Carboxyamino-1-(5-phospho-D-ribosyl)imidazole <=> 1-(5-Phospho-D-ribosyl)-5-amino-4-imidazolecarboxylate (R07405, EC 5.4.99.18). Catalysed by 5-(carboxyamino)imidazole ribonucleotide mutase: purE (MTOK_35040).
(8) 1-(5-Phospho-D-ribosyl)-5-amino-4-imidazolecarboxylate <=> 1-(5'-Phosphoribosyl)-5-amino-4-(N-succinocarboxamide)-imidazole. ATP + 1-(5-Phospho-D-ribosyl)-5-amino-4-imidazolecarboxylate + L-Aspartate <=> ADP + Orthophosphate + 1-(5'-Phosphoribosyl)-5-amino-4-(N-succinocarboxamide)-imidazole (R04591, EC 6.3.2.6). Catalysed by phosphoribosylaminoimidazole-succinocarboxamide synthase: purC (MTOK_24130).
(9) 1-(5'-Phosphoribosyl)-5-amino-4-(N-succinocarboxamide)-imidazole <=> 1-(5'-Phosphoribosyl)-5-amino-4-imidazolecarboxamide. 1-(5'-Phosphoribosyl)-5-amino-4-(N-succinocarboxamide)-imidazole <=> Fumarate + 1-(5'-Phosphoribosyl)-5-amino-4-imidazolecarboxamide (R04559, EC 4.3.2.2). Catalysed by adenylosuccinate lyase: purB (MTOK_24090).
(10) 1-(5'-Phosphoribosyl)-5-amino-4-imidazolecarboxamide <=> 1-(5'-Phosphoribosyl)-5-formamido-4-imidazolecarboxamide. 10-Formyltetrahydrofolate + 1-(5'-Phosphoribosyl)-5-amino-4-imidazolecarboxamide <=> Tetrahydrofolate + 1-(5'-Phosphoribosyl)-5-formamido-4-imidazolecarboxamide (R04560, EC 2.1.2.3). Catalysed by phosphoribosylaminoimidazolecarboxamide formyltransferase / IMP cyclohydrolase: purH (MTOK_27970).
(11) 1-(5'-Phosphoribosyl)-5-formamido-4-imidazolecarboxamide <=> IMP. IMP + H2O <=> 1-(5'-Phosphoribosyl)-5-formamido-4-imidazolecarboxamide (R01127, EC 3.5.4.10). Catalysed by phosphoribosylaminoimidazolecarboxamide formyltransferase / IMP cyclohydrolase: purH.

Pentose phosphate pathway (Pentose phosphate cycle) (module M00004, complete in this genome)
(1) beta-D-Glucose 6-phosphate <=> D-Glucono-1,5-lactone 6-phosphate. beta-D-Glucose 6-phosphate + NADP+ <=> D-Glucono-1,5-lactone 6-phosphate + NADPH + H+ (R02736, EC 1.1.1.363, 1.1.1.49). Catalysed by glucose-6-phosphate 1-dehydrogenase: zwf_1 (MTOK_12810), zwf_2 (MTOK_44370), zwf_3 (MTOK_54480). Alternatively: beta-D-Glucose 6-phosphate + NAD+ <=> D-Glucono-1,5-lactone 6-phosphate + NADH + H+ (R10907, EC 1.1.1.363). Catalysed by glucose-6-phosphate 1-dehydrogenase: zwf_1, zwf_2, zwf_3.
(2) D-Glucono-1,5-lactone 6-phosphate <=> 6-Phospho-D-gluconate. D-Glucono-1,5-lactone 6-phosphate + H2O <=> 6-Phospho-D-gluconate (R02035, EC 3.1.1.31). Catalysed by 6-phosphogluconolactonase: pgl (MTOK_44350).
(3) 6-Phospho-D-gluconate <=> D-Ribulose 5-phosphate. 6-Phospho-D-gluconate + NADP+ <=> D-Ribulose 5-phosphate + CO2 + NADPH + H+ (R01528, EC 1.1.1.44). Catalysed by 6-phosphogluconate dehydrogenase: MTOK_16880, gnd (MTOK_48880). Alternatively: 6-Phospho-D-gluconate + NAD+ <=> D-Ribulose 5-phosphate + CO2 + NADH + H+ (R10221, EC 1.1.1.343). Catalysed by 6-phosphogluconate dehydrogenase: MTOK_16880, gnd.
(4) D-Ribulose 5-phosphate <=> D-Xylulose 5-phosphate (R01529, EC 5.1.3.1). Catalysed by ribulose-phosphate 3-epimerase: rpe (MTOK_43990).
(5) From the product of step 3: D-Ribulose 5-phosphate <=> D-Ribose 5-phosphate. D-Ribose 5-phosphate <=> D-Ribulose 5-phosphate (R01056, EC 5.3.1.6). Catalysed by ribose 5-phosphate isomerase B: derI2 (MTOK_43870), derI1 (MTOK_45780), rpiB (MTOK_60480).
(6) D-Ribose 5-phosphate + D-Xylulose 5-phosphate <=> Sedoheptulose 7-phosphate + D-Glyceraldehyde 3-phosphate. Sedoheptulose 7-phosphate + D-Glyceraldehyde 3-phosphate <=> D-Ribose 5-phosphate + D-Xylulose 5-phosphate (R01641, EC 2.2.1.1). Catalysed by transketolase: MTOK_07210, MTOK_07220, MTOK_29040, MTOK_29050, tkt (MTOK_44390).
(7) Sedoheptulose 7-phosphate + D-Glyceraldehyde 3-phosphate <=> D-Erythrose 4-phosphate + D-Fructose 6-phosphate (R08575, EC 2.2.1.2). Catalysed by transaldolase: tal (MTOK_44380).
